One subsystem of BiGGr 562_55235, a genome-scale metabolic model of Escherichia coli (genome 562.55235): 4 reactions and 6 genes.
The model file names no subsystems; reactions are grouped by the subsystem or pathway that their identifiers have in BiGG, VMH, KEGG or MetaCyc, so a group may be only a fragment of its pathway.

1. glutaminase, EC 1.4.1.13, 1.4.7.1, 3.5.1.2
   L-glutamine + water → L-glutamate(1-) + ammonium  (periplasm)
   Genes: LEGNKFKD_00781

2. Glutamate Decarboxylase, EC 4.1.1.15
   L-glutamate(1-) + hydron → gamma-aminobutyric acid + carbon dioxide  (cytosol)
   Genes: LEGNKFKD_00223 or LEGNKFKD_02198

3. glutamate synthase (NADPH), EC 1.4.1.13
   2-oxoglutarate(2-) + L-glutamine + hydron + NADPH(4-) → 2 L-glutamate(1-) + NADP(3-)  (cytosol)
   Genes: LEGNKFKD_00536 and LEGNKFKD_00537

4. glutamine synthetase, EC 6.3.1.2
   ATP(4-) + L-glutamate(1-) + ammonium → ADP(3-) + L-glutamine + hydron + hydrogenphosphate  (cytosol)
   Genes: LEGNKFKD_04248

Genes: LEGNKFKD_00223, LEGNKFKD_02198, LEGNKFKD_00781, LEGNKFKD_00536, LEGNKFKD_00537, LEGNKFKD_04248

Subsystem: Glutamate metabolism